One subsystem of EMBL GEMs Bacillus andreraoultii, a genome-scale metabolic model of Bacillus andreraoultii: 81 reactions and 75 genes.
The model file names no subsystems; reactions are grouped by the subsystem or pathway that their identifiers have in BiGG, VMH, KEGG or MetaCyc, so a group may be only a fragment of its pathway.

reaction | equation | compartment | EC | gene rule | PMID
2hh24dd hydratase | H2O + 2-Hydroxyhepta-2-4-dienedioate => 2,4-Dihydroxyhept-2-enedioate | cytosol | - | WP_033829716.1 | -
2,4-dihydroxyhept-2-ene-1,7-dioic acid aldolase | 2,4-Dihydroxyhept-2-enedioate => Pyruvate + Succinic semialdehyde | cytosol | 4.1.2.52 | WP_033827080.1 | -
5-dehydro-D-gluconate reductase | 5-Dehydro-D-gluconate + H+ + NADPH <=> D-Gluconate + NADP+ | cytosol | 1.1.1.69 | WP_033828983.1 | -
Gluconokinase | ATP + D-Gluconate => 6-Phospho-D-gluconate + ADP + H+ | cytosol | 2.7.1.12 | WP_033829401.1 | -
N-acetylmuramate 6-phosphate hydrolase | N-acetylmuramate 6-phosphate + H2O => N-Acetyl-D-glucosamine 6-phosphate + D-Lactate | cytosol | 4.2.1.126 | WP_033827630.1 | -
N-acetylglucosamine-6-phosphate deacetylase | N-Acetyl-D-glucosamine 6-phosphate + H2O => Acetate + D-Glucosamine 6-phosphate | cytosol | 3.5.1.25 | WP_033827463.1 | -
Glucosamine-6-phosphate deaminase | D-Glucosamine 6-phosphate + H2O => D-Fructose 6-phosphate + Ammonium | cytosol | 3.5.99.6 | WP_033826582.1 or WP_033827694.1 | -
Mannose-6-phosphate isomerase | D-Mannose 6-phosphate <=> D-Fructose 6-phosphate | cytosol | 5.3.1.8 | WP_033827604.1 | -
N-acetylmannosamine 6-phosphate epimerase | N-Acetyl-D-mannosamine 6-phosphate <=> N-Acetyl-D-glucosamine 6-phosphate | cytosol | 5.1.3.9 | - | -
Alcohol dehydrogenase (methanol) | Methanol + NAD+ <=> Formaldehyde + H+ + NADH | cytosol | 1.1.1.244 | WP_033827428.1 | -
Alcohol dehydrogenase (glycerol) | D-Glyceraldehyde + H+ + NADH <=> Glycerol + NAD+ | cytosol | 1.1.1.72 | WP_033828308.1 | -
Glycerol kinase | ATP + Glycerol => ADP + Glycerol 3-phosphate + H+ | cytosol | 2.7.1.30 | WP_033827626.1 | -
Alcohol dehydrogenase (butanol) | NAD+ + Butanol <=> Butanal + H+ + NADH | cytosol | 1.1.1, 1.1.1.- | WP_033828308.1 | -
Aldehyde dehydrogenase (butanal, NAD) | Butanal + H2O + NAD+ => Butyrate (n-C4:0) + 2 H+ + NADH | cytosol | - | WP_033829497.1 | -
Aldehyde dehydrogenase (phenylacetaldehyde, NAD) | H2O + NAD+ + Phenylacetaldehyde <=> 2 H+ + NADH + Phenylacetic acid | cytosol | 1.2.1.5 | WP_033828483.1 | -
Aldehyde dehydrogenase (propanal, NADP) | H2O + NADP+ + Propanal => 2 H+ + NADPH + Propionate (n-C3:0) | cytosol | - | WP_033826511.1 | -
Acetate-CoA ligase (ADP-forming) | ATP + CoA + Propionate (n-C3:0) => ADP + Phosphate + Propanoyl-CoA | cytosol | 6.2.1.13 | WP_033829385.1 | -
Propanoyl-CoA: succinate CoA-transferase | Propanoyl-CoA + Succinate => Propionate (n-C3:0) + Succinyl-CoA | cytosol | 2.8.3.1 | WP_033827450.1 | -
Propionate kinase | ADP + Propanoyl phosphate <=> ATP + Propionate (n-C3:0) | cytosol | 2.7.2.15 | WP_033828187.1 | -
Methylmalonyl-CoA mutase | Succinyl-CoA => (S)-Methylmalonyl-CoA | cytosol | - | WP_033828467.1 | -
Methylmalonyl-CoA decarboxylase | H+ + (S)-Methylmalonyl-CoA => CO2 + Propanoyl-CoA | cytosol | 4.1.1.9 | - | -
Phosphate acetyltransferase | Phosphate + Propanoyl-CoA => CoA + Propanoyl phosphate | cytosol | 2.3.1.8 | WP_033827470.1 | -
Methylmalonyl-CoA epimerase | (R)-Methylmalonyl-CoA <=> (S)-Methylmalonyl-CoA | cytosol | 5.1.99.1 | WP_033828632.1 or WP_033829670.1 | -
Methylmalonyl-CoA mutase | Succinyl-CoA => (R)-Methylmalonyl-CoA | cytosol | 5.4.99.2 | WP_033828467.1 or WP_033829148.1 | -
N-acetyl-D-mannosamine kinase | N-Acetyl-D-mannosamine + ATP => N-Acetyl-D-mannosamine 6-phosphate + ADP + H+ | cytosol | 2.7.1.60 | WP_033827847.1 | -
L-fucose isomerase | D Arabinose <=> D-Ribulose | cytosol | 5.3.1.3 | WP_033829010.1 | -
L-arabinose isomerase | L-Arabinose <=> L-Ribulose | cytosol | 5.3.1.4 | WP_033826994.1 | -
L-ribulokinase (L-ribulose) | ATP + L-Ribulose => ADP + H+ + L-Ribulose 5-phosphate | cytosol | 2.7.1.16 | WP_033826996.1 | -
L-ribulose-phosphate 4-epimerase | L-Ribulose 5-phosphate <=> D-Xylulose 5-phosphate | cytosol | 5.1.3.4 | WP_033826995.1 | -
Arginine deiminase | L-Arginine + H2O => L-Citrulline + Ammonium | cytosol | 3.5.3.6 | WP_033828161.1 | -
3,5-cyclic-nucleotide phosphodiesterase | H2O + Cyclic diguanosine monophosphate => H+ + 5-Phosphoguanylyl(3->5)guanosine | cytosol | - | WP_033826458.1 or WP_033826983.1 or WP_033827332.1 or WP_033827492.1 or WP_033827736.1 or WP_033828515.1 or WP_033828656.1 or WP_050632345.1 or WP_050632357.1 | -
Deoxyribokinase | ATP + Deoxyribose => 2-Deoxy-D-ribose 5-phosphate + ADP + H+ | cytosol | 2.7.1.15 | WP_033829704.1 | -
Deoxyribose-phosphate aldolase | 2-Deoxy-D-ribose 5-phosphate => Acetaldehyde + Glyceraldehyde 3-phosphate | cytosol | 4.1.2.4 | WP_033828373.1 | -
Aldehyde dehydrogenase (acetaldehyde, NAD) | Acetaldehyde + H2O + NAD+ => Acetate + 2 H+ + NADH | cytosol | 1.2.1.5 | WP_033826511.1 or WP_033828483.1 or WP_033829497.1 or WP_042337991.1 | -
Aldehyde dehydrogenase (acetaldehyde, NADP) | Acetaldehyde + H2O + NADP+ => Acetate + 2 H+ + NADPH | cytosol | 1.2.1.5 | WP_033826511.1 | -
Tagatose-bisphosphate aldolase | D-Tagatose 1,6-biphosphate <=> Dihydroxyacetone phosphate + Glyceraldehyde 3-phosphate | cytosol | 4.1.2.40 | - | -
Phosphopentomutase 2 (deoxyribose) | 2-Deoxy-D-ribose 1-phosphate <=> 2-Deoxy-D-ribose 5-phosphate | cytosol | 5.4.2.7 | WP_033828496.1 | -
Beta-fructofuranosidase | H2O + Sucrose 6-phosphate => D-Fructose + D-Glucose 6-phosphate | cytosol | 3.2.1.26 | WP_033827919.1 or WP_033829707.1 | -
Hexokinase (D-fructose:ATP) | ATP + D-Fructose => ADP + D-Fructose 6-phosphate + H+ | cytosol | 2.7.1.4 | WP_033826953.1 | -
Xylose isomerase | D-Glucose <=> D-Fructose | cytosol | 5.3.1.5 | WP_033826987.1 | -
Phosphoglucomutase | D-Glucose 1-phosphate <=> D-Glucose 6-phosphate | cytosol | 5.4.2.5 | WP_033827218.1 or WP_082195172.1 | -
Fructose-1-phosphate kinase | ATP + D-Fructose 1-phosphate => ADP + D-Fructose 1,6-bisphosphate + H+ | cytosol | 2.7.1.56 | WP_033829491.1 | -
A-galactosidase (melibiose) | H2O + Melibiose => D-Galactose + D-Glucose | cytosol | 3.2.1.22 | WP_033826344.1 or WP_033826962.1 | -
Galactokinase | ATP + D-Galactose <=> ADP + Alpha-D-Galactose 1-phosphate + H+ | cytosol | 2.7.1.6 | WP_033826952.1 | -
UDPglucose--hexose-1-phosphate uridylyltransferase | Alpha-D-Galactose 1-phosphate + UDPglucose <=> D-Glucose 1-phosphate + UDPgalactose | cytosol | 2.7.7.12 | - | -
UDPglucose 4-epimerase | UDPglucose <=> UDPgalactose | cytosol | 5.1.3.2 | WP_033826951.1 or WP_033827560.1 or WP_033827565.1 or WP_033828813.1 or WP_033828850.1 or WP_033829518.1 or WP_033829520.1 | -
Glucarate dehydratase | D-Glucarate => 5-Dehydro-4-deoxy-D-glucarate + H2O | cytosol | 4.2.1.40 | - | -
5-dehydro-4-deoxyglucarate aldolase | 5-Dehydro-4-deoxy-D-glucarate => 2-Hydroxy-3-oxopropanoate + Pyruvate | cytosol | 4.1.2.20 | WP_033827080.1 | -
Hydroxypyruvate isomerase | Hydroxypyruvate <=> 2-Hydroxy-3-oxopropanoate | cytosol | 5.3.1.22 | - | -
Hydroxypyruvate reductase (NADH) | H+ + Hydroxypyruvate + NADH => (R)-Glycerate + NAD+ | cytosol | 1.1.1.81 | WP_033827989.1 | -
Hydroxypyruvate reductase (NADPH) | H+ + Hydroxypyruvate + NADPH => (R)-Glycerate + NADP+ | cytosol | 1.1.1.81 | WP_033827989.1 | -
Ketoinositol reductase | Myo-Inositol + NADP+ <=> H+ + NADPH + 2-Inosose | cytosol | - | WP_033826980.1 | -
B-galactosidase | H2O + Lactose => D-Galactose + D-Glucose | cytosol | 3.2.1.23 | WP_033826975.1 | -
Lactaldehyde dehydrogenase | H2O + L-Lactaldehyde + NAD+ => 2 H+ + L-Lactate + NADH | cytosol | 1.2.1.22 | WP_033826511.1 or WP_033829497.1 | -
Lacaldehyde reductase (S-propane-1,2-diol forming) | H+ + L-Lactaldehyde + NADH <=> (S)-Propane-1,2-diol + NAD+ | cytosol | 1.1.1.77 | WP_033828040.1 or WP_033828483.1 | -
Maltodextrin glucosidase (maltoheptaose) | H2O + Maltoheptaose => D-Glucose + Maltohexaose | cytosol | 3.2.1.20 | WP_033826344.1 or WP_033826350.1 | -
Maltodextrin glucosidase (maltohexaose) | H2O + Maltohexaose => D-Glucose + Maltopentaose | cytosol | 3.2.1.20 | WP_033826344.1 or WP_033826350.1 | -
Maltodextrin glucosidase (maltopentaose) | H2O + Maltopentaose => D-Glucose + Maltotetraose | cytosol | 3.2.1.74 | WP_033826344.1 or WP_033826350.1 | -
Maltodextrin glucosidase (maltotetraose) | H2O + Maltotetraose => D-Glucose + Maltotriose | cytosol | - | WP_033826344.1 or WP_033826350.1 | -
Maltodextrin glucosidase (maltotriose) | H2O + Maltotriose => D-Glucose + Maltose | cytosol | 3.2.1.20 | WP_033826344.1 or WP_033826350.1 | -
2-Oxobutanoate formate lyase | 2-Oxobutanoate + CoA => Formate + Propanoyl-CoA | cytosol | 2.3.1.54 | WP_033826719.1 and WP_033826720.1 | -
Formyl-CoA Transferase | Formyl-CoA + Oxalate <=> Formate + Oxalyl-CoA | cytosol | 2.8.3.16 | WP_033829670.1 | -
Oxalyl-CoA decarboxylase | H+ + Oxalyl-CoA => CO2 + Formyl-CoA | cytosol | 4.1.1.8 | - | -
Ring 1,2-phenylacetyl-CoA epoxidase (NADPH) | H+ + NADPH + O2 + Phenylacetyl-CoA => H2O + NADP+ + Ring 1,2-epoxyphenylacetyl-CoA | cytosol | - | - | -
Ring 1,2-epoxyphenylacetyl-CoA isomerase (oxepin-CoA forming) | Ring 1,2-epoxyphenylacetyl-CoA <=> 2-oxepin-2(3H)-ylideneacetyl-CoA | cytosol | - | WP_033827728.1 | -
Oxepin-CoA hydrolase/ 3-oxo-5,6-dehydrosuberyl-CoA semialdehyde dehydrogenase (NADP+) | 2-oxepin-2(3H)-ylideneacetyl-CoA + 2 H2O + NADP+ => 3-oxo-5,6-dehydrosuberyl-CoA + 2 H+ + NADPH | cytosol | - | - | -
3-oxo-5,6-dehydrosuberyl-CoA thiolase | 3-oxo-5,6-dehydrosuberyl-CoA + CoA => 2,3-dehydroadipyl-CoA + Acetyl-CoA | cytosol | 2.3.1.223 | WP_033827728.1 and WP_033828140.1 | -
2,3-dehydroadipyl-CoA hydratase | 2,3-dehydroadipyl-CoA + H2O <=> (3S)-3-Hydroxyadipyl-CoA | cytosol | 4.2.1.17 | WP_033827728.1 | -
3-hydroxyadipyl-CoA dehydrogenase (NAD+) | (3S)-3-Hydroxyadipyl-CoA + NAD+ <=> H+ + NADH + 3-Oxoadipyl-CoA | cytosol | 1.1.1.35 | - | -
Phosphofructokinase | ATP + D-Tagatose 6-phosphate => ADP + H+ + D-Tagatose 1,6-biphosphate | cytosol | 2.7.1.56 | WP_033828203.1 | -
Phosphoglycolate phosphatase | 2-Phosphoglycolate + H2O => Glycolate + Phosphate | cytosol | 3.1.3.18 | WP_033827180.1 or WP_033827850.1 or WP_082195172.1 | -
Phosphomannomutase | D-Mannose 1-phosphate <=> D-Mannose 6-phosphate | cytosol | 5.4.2.8 | WP_033826955.1 | -
Mannose 6-phosphate phosphatase | H2O + D-Mannose 6-phosphate => D-Mannose + Phosphate | cytosol | - | WP_033827987.1 | -
Hexokinase (D-mannose:ATP) | ATP + D-Mannose => ADP + H+ + D-Mannose 6-phosphate | cytosol | 2.7.1.7 | - | -
Phosphopentomutase | Alpha-D-Ribose 1-phosphate <=> Alpha-D-Ribose 5-phosphate | cytosol | 5.4.2, 5.4.2.2, 5.4.2.7 | WP_033828496.1 | -
Ribokinase | ATP + D-Ribose => ADP + H+ + Alpha-D-Ribose 5-phosphate | cytosol | 2.7.1.15 | WP_033829704.1 | -
Sucrose hydrolyzing enzyme | H2O + Sucrose => D-Fructose + D-Glucose | cytosol | 3.2.1.48 | WP_033826350.1 or WP_033827919.1 | -
Trehalose-6-phosphate hydrolase | H2O + Alpha,alpha'-Trehalose 6-phosphate => D-Glucose 6-phosphate + D-Glucose | cytosol | 3.2.1.93 | WP_033828871.1 | -
4-methyl-2-oxopentaoate dehydrogenase (ferredoxin) | 4-Methyl-2-oxopentanoate + CoA + Ferredoxin (oxidized form 4:2) <=> CO2 + H+ + Isovaleryl-CoA + Ferredoxin (reduced form 4:2) | cytosol | - | - | -
Xylose isomerase | D-Xylose <=> D-Xylulose | cytosol | 5.3.1.5 | WP_033826987.1 | -
Xylulokinase | ATP + D-Xylulose => ADP + H+ + D-Xylulose 5-phosphate | cytosol | 2.7.1.17 | WP_033826986.1 | -

Subsystem: Alternate Carbon Metabolism